Fatty acid biosynthesis in Prevotella sp. UBA6836
Subsystem of 1947196.0 (lanl/friendlyNets), a genome-scale metabolic model of Prevotella sp. UBA6836. It holds 34 reactions and 11 genes.
The model file names no subsystems; reactions are grouped by the subsystem or pathway that their identifiers have in BiGG, VMH, KEGG or MetaCyc, so a group may be only a fragment of its pathway.

1. (3R)-3-Hydroxybutanoyl-[acyl-carrier-protein] hydro-lyase, EC 2.3.1.85, 2.3.1.86, 4.2.1.58
   (R)-3-Hydroxyoctanoyl-[acyl-carrier protein] <-> (2E)-Octenoyl-[acp] + H2O  (cytosol)
   Genes: MCX4293333.1

2. Octanoyl-[acyl-carrier protein]:malonyl-CoA C-acyltransferase(decarboxylating, oxoacyl- and enoyl-reducing), EC 1.3.1.9, 2.3.1.86
   NADH + H+ + (2E)-Octenoyl-[acp] -> NAD + Octanoyl-ACP  (cytosol)
   Genes: MCX4293508.1

3. fatty-acyl-ACP hydrolase, EC 3.1.2.-, 3.1.2.14
   Octanoyl-ACP + H2O -> octanoate + H+ + ACP  (cytosol)
   Genes: MCX4292618.1

4. Malonyl-CoA:[acyl-carrier-protein] S-malonyltransferase, EC 2.3.1.39, 2.3.1.85, 2.3.1.86
   H+ + Malonyl-CoA + ACP -> CoA + Malonyl-acyl-carrierprotein-  (cytosol)

5. butyryl-[acyl-carrier protein]:malonyl-[acyl-carrier-protein] C-acyltransferase (decarboxylating), EC 2.3.1.179, 2.3.1.180, 2.3.1.41
   Butyryl-ACP + Malonyl-acyl-carrierprotein- -> 3-Oxohexanoyl-[acp] + CO2 + ACP  (cytosol)
   Genes: MCX4294452.1

6. (3R)-3-Hydroxyhexanoyl-[acyl-carrier-protein]:NADP+ oxidoreductase, EC 1.1.1.100, 2.3.1.85, 2.3.1.86
   D-3-Hydroxyhexanoyl-[acp] + NADP <-> NADPH + 3-Oxohexanoyl-[acp]  (cytosol)
   Genes: MCX4293798.1 or MCX4292529.1

7. hexanoyl-[acyl-carrier protein]:malonyl-[acyl-carrier-protein] C-acyltransferase (decarboxylating), EC 2.3.1.179, 2.3.1.180, 2.3.1.41
   Hexanoyl-ACP + H+ + Malonyl-acyl-carrierprotein- -> 3-oxooctanoyl-acp + CO2 + ACP  (cytosol)
   Genes: MCX4294452.1

8. (3R)-3-Hydroxyoctanoyl-[acyl-carrier-protein]:NADP+ oxidoreductase, EC 1.1.1.100, 2.3.1.85, 2.3.1.86
   NADP + (R)-3-Hydroxyoctanoyl-[acyl-carrier protein] <-> NADPH + H+ + 3-oxooctanoyl-acp  (cytosol)
   Genes: MCX4293798.1 or MCX4292529.1

9. FabH, EC 2.3.1.180
   Acetyl-CoA + Malonyl-acyl-carrierprotein- -> Acetoacetyl-ACP + CoA + CO2  (cytosol)
   Genes: MCX4293537.1

10. (3R)-3-Hydroxybutanoyl-[acyl-carrier protein]:NADP+ oxidoreductase, EC 1.1.1.100, 2.3.1.85, 2.3.1.86
   NADP + (R)-3-Hydroxybutanoyl-[acyl-carrier protein] <-> NADPH + Acetoacetyl-ACP  (cytosol)
   Genes: MCX4293798.1 or MCX4292529.1

11. Decanoyl-[acyl-carrier protein]:malonyl-[acyl-carrier-protein] C-acyltransferase (decarboxylating), EC 2.3.1.179, 2.3.1.180, 2.3.1.41
   Decanoyl-ACP + Malonyl-acyl-carrierprotein- -> 3-oxododecanoyl-acp + CO2 + ACP  (cytosol)
   Genes: MCX4294452.1

12. (3R)-3-Hydroxydodecanoyl-[acyl-carrier-protein]:NADP+ oxidoreductase, EC 1.1.1.100, 2.3.1.85, 2.3.1.86
   D-3-Hydroxydodecanoyl-[acp] + NADP <-> NADPH + 3-oxododecanoyl-acp  (cytosol)
   Genes: MCX4293798.1 or MCX4292529.1

13. dodecanoyl-[acyl-carrier-protein]:malonyl-[acyl-carrier-protein] C-acyltransferase (decarboxylating), EC 2.3.1.179, 2.3.1.180, 2.3.1.41
   Dodecanoyl-ACP + Malonyl-acyl-carrierprotein- -> 3-oxotetradecanoyl-acp + CO2 + ACP  (cytosol)
   Genes: MCX4294452.1

14. (3R)-3-Hydroxytetradecanoyl-[acyl-carrier-protein]:NADP+ oxidoreductase, EC 1.1.1.100, 2.3.1.85, 2.3.1.86
   NADP + HMA <-> NADPH + 3-oxotetradecanoyl-acp  (cytosol)
   Genes: MCX4293798.1 or MCX4292529.1

15. Acyl-[acyl-carrier-protein]:malonyl-[acyl-carrier-protein] C-acyltransferase (decarboxylating), EC 2.3.1.179, 2.3.1.180, 2.3.1.41
   Acetyl-ACP + Malonyl-acyl-carrierprotein- -> CO2 + Acetoacetyl-ACP + ACP  (cytosol)
   Genes: MCX4294452.1

16. Tetradecanoyl-[acyl-carrier protein]:malonyl-[acyl-carrier-protein] C-acyltransferase (decarboxylating), EC 2.3.1.179, 2.3.1.180, 2.3.1.41
   Myristoyl-ACP + Malonyl-acyl-carrierprotein- -> CO2 + 3-oxohexadecanoyl-acp + ACP  (cytosol)
   Genes: MCX4294452.1

17. (3R)-3-Hydroxypalmitoyl-[acyl-carrier-protein]:NADP+ oxidoreductase, EC 1.1.1.100, 2.3.1.85, 2.3.1.86
   R-3-hydroxypalmitoyl-acyl-carrierprotein- + NADP <-> 3-oxohexadecanoyl-acp + NADPH  (cytosol)
   Genes: MCX4293798.1 or MCX4292529.1

18. Octanoyl-[acyl-carrier protein]:malonyl-[acyl-carrier-protein] C-acyltransferase (decarboxylating), EC 2.3.1.179, 2.3.1.180, 2.3.1.41
   Octanoyl-ACP + Malonyl-acyl-carrierprotein- -> CO2 + 3-oxodecanoyl-acp + ACP  (cytosol)
   Genes: MCX4294452.1

19. (3R)-3-Hydroxydecanoyl-[acyl-carrier-protein]:NADP+ oxidoreductase, EC 1.1.1.100, 2.3.1.85, 2.3.1.86
   (R)-3-Hydroxydecanoyl-[acyl-carrier protein] + NADP <-> 3-oxodecanoyl-acp + NADPH + H+  (cytosol)
   Genes: MCX4293798.1 or MCX4292529.1

20. (3R)-3-Hydroxybutanoyl-[acyl-carrier-protein] hydro-lyase, EC 4.2.1.58
   (R)-3-Hydroxybutanoyl-[acyl-carrier protein] <-> But-2-enoyl-[acyl-carrier protein] + H2O  (cytosol)
   Genes: MCX4293333.1

21. Butyryl-[acyl-carrier protein]:malonyl-CoA C-acyltransferase(decarboxylating, oxoacyl- and enoyl-reducing), EC 1.3.1.9, 2.3.1.86
   NADH + 2 H+ + But-2-enoyl-[acyl-carrier protein] -> NAD + Butyryl-ACP  (cytosol)
   Genes: MCX4293508.1

22. Decanoyl-[acyl-carrier protein]:malonyl-CoA C-acyltransferase(decarboxylating, oxoacyl- and enoyl-reducing), EC 1.3.1.9, 2.3.1.86
   (2E)-Decenoyl-[acp] + NADH + 2 H+ -> NAD + Decanoyl-ACP  (cytosol)
   Genes: MCX4293508.1

23. fatty-acyl-ACP hydrolase, EC 3.1.2.-, 3.1.2.14
   H2O + Decanoyl-ACP -> Decanoate + H+ + ACP  (cytosol)
   Genes: MCX4292618.1

24. (3R)-3-Hydroxybutanoyl-[acyl-carrier-protein] hydro-lyase, EC 2.3.1.85, 2.3.1.86, 4.2.1.58
   D-3-Hydroxyhexanoyl-[acp] <-> (2E)-Hexenoyl-[acp] + H2O  (cytosol)
   Genes: MCX4293333.1

25. Hexanoyl-[acyl-carrier protein]:malonyl-CoA C-acyltransferase(decarboxylating, oxoacyl- and enoyl-reducing), EC 1.3.1.9, 2.3.1.86
   NADH + H+ + (2E)-Hexenoyl-[acp] -> NAD + Hexanoyl-ACP  (cytosol)
   Genes: MCX4293508.1

26. (3R)-3-Hydroxybutanoyl-[acyl-carrier-protein] hydro-lyase, EC 2.3.1.85, 2.3.1.86, 4.2.1.58
   D-3-Hydroxydodecanoyl-[acp] <-> H2O + (2E)-Dodecenoyl-[acp]  (cytosol)
   Genes: MCX4293333.1

27. Dodecanoyl-[acyl-carrier protein]:malonyl-CoA C-acyltransferase(decarboxylating, oxoacyl- and enoyl-reducing), EC 1.3.1.9, 2.3.1.86
   (2E)-Dodecenoyl-[acp] + NADH + 2 H+ -> Dodecanoyl-ACP + NAD  (cytosol)
   Genes: MCX4293508.1

28. Dodecanoyl-[acyl-carrier-protein] hydrolase, EC 3.1.2.14, 3.1.2.21
   H2O + Dodecanoyl-ACP -> H+ + ddca + ACP  (cytosol)
   Genes: MCX4292618.1

29. Acetyl-CoA:carbon-dioxide ligase (ADP-forming), EC 6.4.1.2
   ATP + Acetyl-CoA + H2CO3 -> Malonyl-CoA + ADP + Phosphate + H+  (cytosol)
   Genes: MCX4292705.1 or MCX4292935.1

30. Tetradecanoyl-[acyl-carrier protein]:malonyl-CoA C-acyltransferase(decarboxylating, oxoacyl- and enoyl-reducing), EC 1.3.1.9, 2.3.1.86
   (2E)-Tetradecenoyl-[acp] + NADH + 2 H+ -> NAD + Myristoyl-ACP  (cytosol)
   Genes: MCX4293508.1

31. (3R)-3-Hydroxypalmitoyl-[acyl-carrier-protein] hydro-lyase, EC 2.3.1.85, 2.3.1.86, 4.2.1.61
   R-3-hydroxypalmitoyl-acyl-carrierprotein- <-> H2O + (2E)-Hexadecenoyl-[acp]  (cytosol)
   Genes: MCX4293333.1

32. Hexadecanoyl-[acyl-carrier protein]:malonyl-CoA C-acyltransferase(decarboxylating, oxoacyl- and enoyl-reducing), EC 1.3.1.9, 2.3.1.86
   (2E)-Hexadecenoyl-[acp] + NADH + H+ -> NAD + hexadecanoyl-acp  (cytosol)
   Genes: MCX4293508.1

33. Oleoyl-[acyl-carrier-protein] hydrolase, EC 2.3.1.85, 3.1.2.14
   hexadecanoyl-acp + H2O -> Palmitate + ACP  (cytosol)
   Genes: MCX4292618.1

34. Palmitate:CoA ligase (AMP-forming), EC 6.2.1.3
   ATP + CoA + Palmitate -> Palmitoyl-CoA + PPi + AMP + H+  (cytosol)
   Genes: MCX4294527.1 or MCX4292790.1

Genes: MCX4293333.1, MCX4294452.1, MCX4293508.1, MCX4293537.1, MCX4293798.1, MCX4292529.1, MCX4292618.1, MCX4294527.1, MCX4292790.1, MCX4292705.1, MCX4292935.1